Reactions with no subsystem in Haemophilus parainfluenzae (metagenomic species pangenome msp_0881) (part 2 of 3)
Subsystem of Gut microbiome atlas model msp_0881, a genome-scale metabolic model of Haemophilus parainfluenzae (metagenomic species pangenome msp_0881). It holds 547 reactions.

reaction | equation | compartment | EC | gene rule | PMID
Phosphatidylserine syntase (n-C12:0) | L-Serine + CDP-1,2-didodecanoylglycerol -> CMP + H+ + phosphatidylserine didodecanoyl | cytosol | 2.7.8.8 | - | -
Phosphatidate phosphatase (n-C12:0) | H2O + 1,2-didodecanoyl-sn-glycerol 3-phosphate -> Phosphate + H+ + 1,2-Diacyl-sn-glycerol didodecanoyl | cytosol | 3.1.3.4 | - | -
diacylglycerol kinase (n-C12:0) | ATP + 1,2-Diacyl-sn-glycerol didodecanoyl -> ADP + 1,2-didodecanoyl-sn-glycerol 3-phosphate | cytosol | 2.7.1.107 | - | -
CDP-diacylglycerol synthetase (n-C18:1) | CTP + 1,2-dioctadec-11-enoyl-sn-glycerol 3-phosphate <-> PPi + CDP-1,2-dioctadec-11-enoylglycerol | cytosol | 2.7.7.41 | - | -
Phosphatidylserine syntase (n-C18:1) | L-Serine + CDP-1,2-dioctadec-11-enoylglycerol -> CMP + H+ + phosphatidylserine dioctadec-11-enoyl | cytosol | 2.7.8.8 | - | -
Phosphatidate phosphatase (n-C18:1) | H2O + 1,2-dioctadec-11-enoyl-sn-glycerol 3-phosphate -> Phosphate + H+ + 1,2-Diacyl-sn-glycerol dioctadec-11-enoyl | cytosol | 3.1.3.4 | - | -
diacylglycerol kinase (n-C18:1) | ATP + 1,2-Diacyl-sn-glycerol dioctadec-11-enoyl -> ADP + 1,2-dioctadec-11-enoyl-sn-glycerol 3-phosphate | cytosol | 2.7.1.107 | - | -
3-oxoacyl-[acyl-carrier-protein] reductase (n-C18:1) | NADPH + H+ + 3-oxo-cis-vacc-11-enoyl-[acyl-carrier protein] -> NADP + (R)-3-hydroxy-cis-vacc-11-enoyl-[acyl-carrier protein] | cytosol | 1.1.1.100 | - | -
3-oxoacyl-[acyl-carrier-protein] reductase (n-C16:1) | NADPH + H+ + 3-oxo-cis-palm-9-eoyl-[acyl-carrier protein] -> NADP + (R)-3-hydroxy-cis-palm-9-eoyl-[acyl-carrier protein] | cytosol | 1.1.1.100 | - | -
Lysophospholipase L1 (2-acylglycerophosphotidate, n-C14:0) (periplasm) | H2O + 1-tetradecanoyl-sn-glycerol 3-phosphate -> H+ + Glycerol-3-phosphate + Myristic acid | cytosol | 3.1.1.5 | - | -
2-acyl-glycerophospho-ethanolamine acyltransferase (n-C14:0) | ATP + H+ + Myristic acid + 2-Acyl-sn-glycero-3-phosphoethanolamine tetradecanoyl -> PPi + AMP + phosphatidylethanolamine ditetradecanoyl | cytosol | 2.3.1.40 | - | -
Phosphatidylserine decarboxylase (n-C14:0) | 2 H+ + phosphatidylserine ditetradecanoyl <-> CO2 + phosphatidylethanolamine ditetradecanoyl | cytosol | 4.1.1.65 | - | -
2-acyl-glycerophospho-glycerol acyltransferase (n-C14:0) | ATP + H+ + Myristic acid + 2-Acyl-sn-glycero-3-phosphoglycerol tetradecanoyl -> PPi + AMP + Phosphatidylglycerol ditetradecanoyl | cytosol | 2.3.1.40 | - | -
myristoyl-1-acylglycerol-3-phosphate O-acyltransferase | Myristoyl-CoA + 1-tetradecanoyl-sn-glycerol 3-phosphate -> CoA + 1,2-ditetradecanoyl-sn-glycerol 3-phosphate | cytosol | 2.3.1.51 | - | -
CDP-diacylglycerol synthetase (n-C14:0) | CTP + 1,2-ditetradecanoyl-sn-glycerol 3-phosphate <-> PPi + CDP-1,2-ditetradecanoylglycerol | cytosol | 2.7.7.41 | - | -
Phosphatidylserine syntase (n-C14:0) | L-Serine + CDP-1,2-ditetradecanoylglycerol -> CMP + H+ + phosphatidylserine ditetradecanoyl | cytosol | 2.7.8.8 | - | -
Phosphatidate phosphatase (n-C14:0) | H2O + 1,2-ditetradecanoyl-sn-glycerol 3-phosphate -> Phosphate + H+ + 1,2-Diacyl-sn-glycerol ditetradecanoyl | cytosol | 3.1.3.4 | - | -
diacylglycerol kinase (n-C14:0) | ATP + 1,2-Diacyl-sn-glycerol ditetradecanoyl -> ADP + 1,2-ditetradecanoyl-sn-glycerol 3-phosphate | cytosol | 2.7.1.107 | - | -
3-oxoacyl-[acyl-carrier-protein] reductase (n-C18:0) | NADPH + H+ + 3-Oxooctadecanoyl-[acyl-carrier protein] -> NADP + R-3-Hydroxyoctadecanoyl-acyl-carrierprotein- | cytosol | 1.1.1.100 | - | -
b-ketoacyl synthetase (n-C14:0) | 12 NADPH + Acetyl-CoA + 17 H+ + 6 Malonyl-CoA -> 5 H2O + 12 NADP + 7 CoA + 6 CO2 + Myristic acid | cytosol | 2.3.1.41 | - | -
Acyl-CoA:beta-D-galactoside 6-acetyltransferase | Acetyl-CoA + beta-D-Galactoside -> CoA + 6-Acetyl-beta-D-galactoside | cytosol | 2.3.1.18 | - | -
Acetyl-CoA:carbon-dioxide ligase (ADP-forming) | Acetyl-CoA + Carboxybiotin-carboxyl-carrier protein -> Malonyl-CoA + Holo-[carboxylase] | cytosol | 6.4.1.2 | - | -
KAS1 | 10 NADPH + 14 H+ + 5 Malonyl-CoA + Isobutyryl-CoA -> 4 H2O + 10 NADP + 6 CoA + 5 CO2 + fa1 | cytosol | 2.3.1.41 | - | -
FACOAL140(ISO) | ATP + CoA + H+ + fa1 -> PPi + AMP + fa1coa | cytosol | 6.2.1.3 | - | -
fatty-acid--CoA ligase (Iso-C14:0) | ATP + CoA + H+ + fa1 -> PPi + AMP + Iso-C14:0 CoA | cytosol | 6.2.1.3 | - | -
KAS11 | 12 NADPH + 17 H+ + 6 Malonyl-CoA + Isovaleryl-CoA -> 5 H2O + 12 NADP + 7 CoA + 6 CO2 + fa11 | cytosol | 2.3.1.41 | - | -
FACOAL170(ISO) | ATP + CoA + H+ + fa11 -> PPi + AMP + fa11coa | cytosol | 6.2.1.3 | - | -
fatty-acid--CoA ligase (Iso-C17:0) | ATP + CoA + H+ + fa11 -> PPi + AMP + Iso-C17:0 CoA | cytosol | 6.2.1.3 | - | -
KAS12 | 12 NADPH + 17 H+ + 6 Malonyl-CoA + 2-Methylbutyryl-CoA -> 5 H2O + 12 NADP + 7 CoA + 6 CO2 + fa12 | cytosol | 2.3.1.41 | - | -
FACOAL170(anteiso) | ATP + CoA + H+ + fa12 -> PPi + AMP + fa12coa | cytosol | 6.2.1.3 | - | -
fatty-acid--CoA ligase (anteiso-C17:0) | ATP + CoA + H+ + fa12 -> PPi + AMP + Anteiso-C17:0 CoA | cytosol | 6.2.1.3 | - | -
KAS3 | 10 NADPH + 14 H+ + 5 Malonyl-CoA + Isovaleryl-CoA -> 4 H2O + 10 NADP + 6 CoA + 5 CO2 + fa3 | cytosol | 2.3.1.41 | - | -
FACOAL150(ISO) | ATP + CoA + H+ + fa3 -> PPi + AMP + fa3coa | cytosol | 6.2.1.3 | - | -
fatty-acid--CoA ligase (Iso-C15:0) | ATP + CoA + H+ + fa3 -> PPi + AMP + Iso-C15:0 CoA | cytosol | 6.2.1.3 | - | -
KAS4 | 10 NADPH + 14 H+ + 5 Malonyl-CoA + 2-Methylbutyryl-CoA -> 4 H2O + 10 NADP + 6 CoA + 5 CO2 + fa4 | cytosol | 2.3.1.41 | - | -
FACOAL150(anteiso) | ATP + CoA + H+ + fa4 -> PPi + AMP + fa4coa | cytosol | 6.2.1.3 | - | -
fatty-acid--CoA ligase (anteiso-C15:0) | ATP + CoA + H+ + fa4 -> PPi + AMP + Anteiso-C15:0 CoA | cytosol | 6.2.1.3 | - | -
KAS6 | 12 NADPH + 17 H+ + 6 Malonyl-CoA + Isobutyryl-CoA -> 5 H2O + 12 NADP + 7 CoA + 6 CO2 + fa6 | cytosol | 2.3.1.41 | - | -
FACOAL160(ISO) | ATP + CoA + H+ + fa6 -> PPi + AMP + fa6coa | cytosol | 6.2.1.3 | - | -
fatty-acid--CoA ligase (Iso-C16:0) | ATP + CoA + H+ + fa6 -> PPi + AMP + Iso-C16:0 CoA | cytosol | 6.2.1.3 | - | -
b-ketoacyl synthetase (Anteiso-C17:1) | 11 NADPH + 16 H+ + 6 Malonyl-CoA + 2-Methylbutyryl-CoA <-> 5 H2O + 11 NADP + 7 CoA + 6 CO2 + Fatty acid (Anteiso-C17:1) | cytosol | 2.3.1.41 | - | -
fatty-acid--CoA ligase (anteiso-C17:1) | ATP + CoA + Fatty acid (Anteiso-C17:1) -> PPi + AMP + Anteiso-C17:1 CoA | cytosol | 6.2.1.3 | - | -
b-ketoacyl synthetase (n-C18:0) | 16 NADPH + Acetyl-CoA + 23 H+ + 8 Malonyl-CoA -> 7 H2O + 16 NADP + 9 CoA + 8 CO2 + ocdca | cytosol | 2.3.1.41 | - | -
b-ketoacyl synthetase (n-C18:1) | 15 NADPH + Acetyl-CoA + 22 H+ + 8 Malonyl-CoA -> 7 H2O + 15 NADP + 9 CoA + 8 CO2 + octadecenoate | cytosol | 2.3.1.41 | - | -
b-ketoacyl synthetase (Iso-C16:1) | 11 NADPH + 16 H+ + 6 Malonyl-CoA + Isobutyryl-CoA <-> 5 H2O + 11 NADP + 7 CoA + 6 CO2 + Fatty acid (Iso-C16:1) | cytosol | 2.3.1.41 | - | -
fatty-acid--CoA ligase (Iso-C16:1) | ATP + CoA + Fatty acid (Iso-C16:1) -> PPi + AMP + Iso-C16:1 CoA | cytosol | 6.2.1.3 | - | -
b-ketoacyl synthetase (n-C16:1) | 13 NADPH + Acetyl-CoA + 19 H+ + 7 Malonyl-CoA -> 6 H2O + 13 NADP + 8 CoA + 7 CO2 + hexadecenoate | cytosol | 2.3.1.41 | - | -
b-ketoacyl synthetase (Iso-C17:1) | 11 NADPH + 16 H+ + 6 Malonyl-CoA + Isovaleryl-CoA <-> 5 H2O + 11 NADP + 7 CoA + 6 CO2 + Fatty acid (Iso-C17:1) | cytosol | 2.3.1.41 | - | -
fatty-acid--CoA ligase (Iso-C17:1) | ATP + CoA + Fatty acid (Iso-C17:1) -> PPi + AMP + Iso-C17:1 CoA | cytosol | 6.2.1.3 | - | -
biotin-carboxyl-carrier-protein:carbon-dioxide ligase (ADP-forming) | ATP + H2CO3 + Holo-[carboxylase] <-> ADP + Phosphate + H+ + Carboxybiotin-carboxyl-carrier protein | cytosol | 6.3.4.14 | - | -
D-glucose O-acetyltransferase | Acetyl-CoA + D-Glucose -> CoA + 6-Acetyl-D-glucose | cytosol | 2.3.1.79 | - | -
Spermidine acetyltransferase (N8) | Acetyl-CoA + Spermidine -> CoA + H+ + N8-Acetylspermidine | cytosol | 2.3.1.57 | - | -
Spermidine acetyltransferase (spermine) | 2 Acetyl-CoA + Spermine -> 2 CoA + 2 H+ + N1,N12-Diacetylspermine | cytosol | 2.3.1.57 | - | -
Glycodeoxycholate amidohydrolase | H2O + Glycodeoxycholate <-> Glycine + Deoxycholate | cytosol | 3.5.1.24 | - | -
aminopeptidase (pro-gly) | H2O + L-Prolinylglycine <-> Glycine + L-Proline | cytosol | 3.4.11.2 | - | -
thiazole phosphate synthesis (xylulose 5-phosphate), yeast-specific | Glycine + H+ + L-Cysteine + D-Xylulose5-phosphate + O-Acetyl-L-homoserine -> 3 H2O + CO2 + NH3 + Pyruvate + Acetate + GABA + 4-Methyl-5--2-phosphoethyl-thiazole | cytosol | - | - | -
Cystathionine L-homocysteine-lyase (deaminating) | H2O + Cystathionine <-> NH3 + Pyruvate + Homocysteine | cytosol | 4.4.1.8 | - | -
pyruvate:[dihydrolipoyllysine-residue | Pyruvate + H+ + Lipoamide -> CO2 + S-Acetyldihydrolipoamide | cytosol | 1.2.4.1 | - | -
2-Acetolactate pyruvate-lyase (carboxylating) | TPP + ALCTT <-> Pyruvate + 2-Hydroxyethyl-ThPP | cytosol | 2.2.1.6 | - | -
rxn05938 | CoA + Pyruvate + Oxidizedferredoxin -> CO2 + Acetyl-CoA + H+ + Reducedferredoxin | cytosol | 1.2.7.1 | - | -
L-Glutamate:ferredoxin oxidoreductase (transaminating) | 2 L-Glutamate + Oxidizedferredoxin <-> 2-Oxoglutarate + L-Glutamine + 2 H+ + Reducedferredoxin | cytosol | 1.4.7.1 | - | -
2-oxoglutarate:[dihydrolipoyllysine-residue | 2-Oxoglutarate + H+ + Lipoamide -> CO2 + S-Succinyldihydrolipoamide | cytosol | 1.2.4.2 | - | -
4-Hydroxy-L-glutamate:2-oxoglutarate aminotransferase | 2-Oxoglutarate + 4-Hydroxy-L-glutamate <-> L-Glutamate + 4-Hydroxy-2-oxoglutarate | cytosol | 2.6.1.23, 2.6.1.1 | - | -
10-Formyltetrahydrofolate:L-glutamate ligase (ADP-forming) | ATP + L-Glutamate + 10-Formyltetrahydrofolate -> ADP + Phosphate + H+ + 10-Formyl-THF-L-glutamate | cytosol | 6.3.2.12, 6.3.2.17 | - | -
10-Formyltetrahydrofolyl L-glutamate:L-glutamate gamma-ligase | ATP + L-Glutamate + 10-Formyl-THF-L-glutamate -> ADP + Phosphate + H+ + 10-Formyl-THF-polyglutamate | cytosol | 6.3.2.17 | - | -
Aromatic-amino-acid:2-oxoglutarate aminotransferase | L-Glutamate + Aromatic oxo acid -> 2-Oxoglutarate + 3 H+ + Aromatic amino acid | cytosol | 2.6.1.57 | - | -
2-oxoglutarate synthase (rev) | CO2 + H+ + Succinyl-CoA + Reducedferredoxin <-> CoA + 2-Oxoglutarate + Oxidizedferredoxin | cytosol | 1.2.7.3 | - | -
rxn11732 | NADH + 2-Oxoglutarate + H+ -> NAD + 2-Hydroxyglutarate | cytosol | 1.1.1.95 | - | -
Reduced ferredoxin:H+ oxidoreductase | 2 Oxidizedferredoxin + H2 -> 2 H+ + 2 Reducedferredoxin | cytosol | 1.12.7.2 | - | -
Ferredoxin:NADP+ oxidoreductase | NADP + H+ + Reducedferredoxin <-> NADPH + Oxidizedferredoxin | cytosol | 1.18.1.2 | - | -
2-oxobutanoate:ferredoxin 2-oxidoreductase (CoA-propionylating) | CoA + 2-Oxobutyrate + Oxidizedferredoxin <-> CO2 + H+ + Propionyl-CoA + Reducedferredoxin | cytosol | 1.2.7.1, 1.2.7.2 | - | -
3-(indol-3-yl)pyruvate:ferredoxin oxidoreductase | CO2 + H+ + S-2-(Indol-3-yl)acetyl-CoA + Reducedferredoxin -> CoA + Indolepyruvate + Oxidizedferredoxin | cytosol | 1.2.7.8 | - | -
(5-Glutamyl)-peptide:amino-acid 5-glutamyltransferase | L-Glutamate + H+ + L-3-Cyanoalanine -> H2O + CO2 + gamma-Glutamyl-3-aminopropiononitrile | cytosol | 2.3.2.2 | - | -
(5-Glutamyl)-peptide:amino-acid 5-glutamyltransferase | H2O + R-S-Glutathione <-> L-Glutamate + R-S-Alanylglycine | cytosol | 2.3.2.2 | - | -
Phosphoenolpyruvate:protein-L-histidine N-pros-phosphotransferase | Pyruvate + H+ + Protein N-pros-phosphohistidine -> Phosphoenolpyruvate + Protein histidine | cytosol | 2.7.3.9 | - | -
CTP:pyruvate O2-phosphotransferase | Phosphoenolpyruvate + CDP -> Pyruvate + CTP | cytosol | 2.7.1.40 | - | -
PDH2 | CoA + Pyruvate + FMN + H+ -> CO2 + Acetyl-CoA + FMNH2 | cytosol | 1.2.7.1 | - | -
TMDSf | 5-10-Methylenetetrahydrofolate + dUMP + FMNH2 <-> FMN + Tetrahydrofolate + dTMP | cytosol | 2.1.1.45 | - | -
5,6,7,8-Tetrahydrofolate:NAD+ oxidoreductase | NAD + Tetrahydrofolate -> NADH + 3 H+ + Folate | cytosol | 1.5.1.3 | - | -
5,6,7,8-Tetrahydrofolate:NADP+ oxidoreductase | NADP + Tetrahydrofolate -> NADPH + 3 H+ + Folate | cytosol | 1.5.1.3 | - | -
glycine-cleavage system (lipoamide) irreversible, mitochondrial | Tetrahydrofolate + S-aminomethyldihydrolipoamide <-> NH3 + 5-10-Methylenetetrahydrofolate + Dihydrolipoamide | cytosol | 2.1.2.10 | - | -
5-Methyltetrahyfrofolate:(acceptor) oxidoreductase | 5-10-Methylenetetrahydrofolate + FADH2 <-> FAD + 5-Methyltetrahydrofolate | cytosol | 1.5.1.20, 1.7.99.5 | - | -
Dihydrolipoamide:NAD+ oxidoreductase | NAD + Dihydrolipoamide <-> NADH + H+ + Lipoamide | cytosol | 1.8.1.4 | - | -
2-Oxoadipate:lipoamde 2-oxidoreductase(decarboxylating and | H+ + Lipoamide + 2-Oxoadipate -> CO2 + S-Glutaryldihydrolipoamide | cytosol | 1.2.4.2 | - | -
Glutaryl-CoA:dihydrolipoamide S-succinyltransferase | Glutaryl-CoA + Dihydrolipoamide <-> CoA + S-Glutaryldihydrolipoamide | cytosol | 2.3.1.61 | - | -
4-oxalcitromalate aldolase | 4-oxalcitromalate <-> Pyruvate + Oxaloacetate | cytosol | 4.1.3.17 | - | -
rxn90004 | Pyruvate + dCTP <-> Phosphoenolpyruvate + dCDP | cytosol | 2.7.1.40 | - | -
UTP:pyruvate O2-phosphotransferase | UDP + Phosphoenolpyruvate -> Pyruvate + UTP | cytosol | 2.7.1.40 | - | -
rxn90005 | Pyruvate + TTP <-> Phosphoenolpyruvate + dTDP | cytosol | 2.7.1.40 | - | -
ITP:pyruvate O2-phosphotransferase | Phosphoenolpyruvate + IDP -> Pyruvate + ITP | cytosol | 2.7.1.40 | - | -
ITP:D-fructose-6-phosphate 1-phosphotransferase | ITP + D-fructose-6-phosphate -> IDP + D-fructose-1,6-bisphosphate | cytosol | 2.7.1.11 | - | -
adentylate kinase (ITP) | AMP + ITP <-> ADP + IDP | cytosol | 2.7.4.3 | - | -
ITP:Sedoheptulose 7-phosphate 1-phosphotransferase | ITP + Sedoheptulose7-phosphate -> IDP + Sedoheptulose 1,7-bisphosphate | cytosol | 2.7.1.11 | - | -
UTP:D-fructose-6-phosphate 1-phosphotransferase | UTP + D-fructose-6-phosphate -> UDP + D-fructose-1,6-bisphosphate | cytosol | 2.7.1.11 | - | -
UTP:Sedoheptulose 7-phosphate 1-phosphotransferase | UTP + Sedoheptulose7-phosphate -> UDP + Sedoheptulose 1,7-bisphosphate | cytosol | 2.7.1.11 | - | -
UDP-N-acetylglucosamine diphosphorylase | UTP + N-Acetyl-D-glucosamine1-phosphate <-> PPi + UDP-N-acetyl-D-galactosamine | cytosol | 2.7.7.23 | - | -
UDP-N-acetyl-D-galactosamine pyrophosphohydrolase (periplasm) | H2O + UDP-N-acetyl-D-galactosamine -> UMP + N-Acetyl-D-galactosamine 1-phosphate | cytosol | 3.6.1.45 | - | -
UDPMurAc(oyl-L-Ala-D-gamma-Glu-L-Lys-D-Ala-D-Ala):undecaprenyl- | Undecaprenylphosphate + UDP-N-acetylmuramoyl-L-alanyl-D-glutamyl-L-lysyl-D-alanyl-D-alanine <-> UMP + N-acetylmuramoyl-L-alanyl-D-glutamyl-L-lysyl-D-alanyl-D-alanine-diphosphoundecaprenol | cytosol | 2.7.8.13 | - | -
UDP-N-acetylglucosamine-N-acetylmuramyl-(pentapeptide)pyrophosphoryl-undecaprenol N-acetylglucosamine transferase | UDP-N-acetylglucosamine + N-acetylmuramoyl-L-alanyl-D-glutamyl-L-lysyl-D-alanyl-D-alanine-diphosphoundecaprenol <-> UDP + Undecaprenyl-diphospho-N-acetylmuramoyl-(N-acetylglucosamine)-L-alanyl-D-glutamyl-L-lysyl-D-alanyl-D-alanine | cytosol | 2.4.1.227 | - | -
Undecaprenyl-diphospho-N-acetylmuramoyl-(N-acetylglucosamine)- | ATP + NH3 + Undecaprenyl-diphospho-N-acetylmuramoyl-(N-acetylglucosamine)-L-alanyl-D-glutamyl-L-lysyl-D-alanyl-D-alanine -> ADP + Phosphate + H+ + Undecaprenyl-diphospho-N-acetylmuramoyl-(N-acetylglucosamine)-L-alanyl-D-glutaminyl-L-lysyl-D-alanyl-D-alanine | cytosol | 6.3.1.2 | - | -
N-acetyl-D-galactosamine 1-phosphatase (periplasm) | H2O + N-Acetyl-D-galactosamine 1-phosphate -> Phosphate + H+ + N-Acetyl-D-chondrosamine | cytosol | 3.1.3.10 | - | -
CTP:D-fructose-6-phosphate 1-phosphotransferase | CTP + D-fructose-6-phosphate -> CDP + D-fructose-1,6-bisphosphate | cytosol | 2.7.1.11 | - | -
CTP:Sedoheptulose 7-phosphate 1-phosphotransferase | CTP + Sedoheptulose7-phosphate -> CDP + Sedoheptulose 1,7-bisphosphate | cytosol | 2.7.1.11 | - | -
ribonucleoside-triphosphate reductase (CTP) (flavodoxin) | CTP + flavodoxin (reduced) <-> H2O + dCTP + flavodoxin (oxidized) | cytosol | - | - | -
flavodoxin reductase (NADPH) | NADPH + H+ + flavodoxin (oxidized) <-> NADP + flavodoxin (reduced) | cytosol | 1.18.1.2 | - | -
ribonucleoside-triphosphate reductase (ATP) (flavodoxin) | ATP + flavodoxin (reduced) <-> H2O + dATP + flavodoxin (oxidized) | cytosol | - | - | -
rxn90003 | H+ + dATP + 3-Phosphoglycerate <-> dADP + 1,3-Bisphospho-D-glycerate | cytosol | 2.7.2.3 | - | -
3-Phospho-D-glyceroyl phosphate phosphohydrolase | H2O + 1,3-Bisphospho-D-glycerate -> Phosphate + 2 H+ + 3-Phosphoglycerate | cytosol | 3.6.1.7 | - | -
rxn90002 | H+ + 3-Phosphoglycerate + dGTP <-> 1,3-Bisphospho-D-glycerate + dGDP | cytosol | 2.7.2.3 | - | -
phosphopantothenate-cysteine ligase | CTP + L-Cysteine + 4-phosphopantothenate -> Phosphate + H+ + CDP + (R)-4'-Phosphopantothenoyl-L-cysteine | cytosol | 6.3.2.5 | - | -
(S)-2-Aceto-2-hydroxybutanoate pyruvate-lyase (carboxylating) | 2-Oxobutyrate + 2-Hydroxyethyl-ThPP -> TPP + 2-Aceto-2-hydroxybutanoate | cytosol | 2.2.1.6 | - | -
D-xylulose-5-phosphate:thiamin diphosphate | TPP + D-Xylulose5-phosphate <-> Glyceraldehyde3-phosphate + 2-(1,2-Dihydroxyethyl)-TPP | cytosol | 2.2.1.1, 2.2.1.3 | - | -
D-Sedoheptulose-7-phosphate:thiamin diphosphate | TPP + Sedoheptulose7-phosphate <-> ribose-5-phosphate + 2-(1,2-Dihydroxyethyl)-TPP | cytosol | 2.2.1.1 | - | -
thiamin diphosphatase, extracellular | 2 H2O + TPP -> 2 Phosphate + 2 H+ + Thiamin | cytosol | 3.1.3.2 | - | -
O-Acetylhomoserine succinate-lyase (adding cysteine) | Selenocysteine + O-Acetylhomoserine <-> Acetate + H+ + Selenocystathionine | cytosol | 2.5.1.48 | - | -
Selenocystathionine Lysteine-lyase (deaminating) | H2O + Selenocystathionine <-> NH3 + 2-Oxobutyrate + Selenocysteine | cytosol | 4.4.1.1 | - | -
acetyl-phosphate ammonia:thioredoxin disulfide | Phosphate + Glycine + 2 H+ + trdrd -> H2O + NH3 + Acetylphosphate + trdox | cytosol | 1.21.4.2 | - | -
acetyl-phosphate methylamine:thioredoxin disulfide | H2O + Methanamine + Acetylphosphate + trdox <-> Phosphate + 2 H+ + Sarcosine + trdrd | cytosol | 1.21.4.3 | - | -
cysteine synthase (Thiosulfate) | H2S2O3 + O-Acetyl-L-serine + trdrd -> Acetate + Sulfite + L-Cysteine + trdox | cytosol | 4.2.99.8, 2.5.1.47, 2.5.1.49 | - | -
O-Succinyl-L-homoserine succinate-lyase (adding cysteine) | Succinate + Cystathionine <-> L-Cysteine + O-Succinyl-L-homoserine | cytosol | 2.5.1.48, 4.2.99.9 | - | -
peptide-L-methionine:thioredoxin-disulfide S-oxidoreductase | H2O + trdox + Peptide-L-methionine <-> trdrd + Peptide-L-methionine (S)-S-oxide | cytosol | 1.8.4.11 | - | -
2'-Deoxyribonucleoside diphosphate:oxidized-thioredoxin | trdrd + Ribonucleoside diphosphate -> H2O + 2'-Deoxyribonucleoside diphosphate + trdox | cytosol | 1.17.4.1 | - | -
L-methionine:thioredoxin-disulfide S-oxidoreductase | H2O + L-Methionine + trdox <-> trdrd + L-Methionine (S)-S-oxide | cytosol | 1.8.4.11, 1.8.4.13 | - | -
2'-Deoxyribonucleoside triphosphate:oxydized-thioredoxin | Ribonucleoside triphosphate + trdrd -> H2O + 2'-Deoxyribonucleoside triphosphate + trdox | cytosol | 1.17.4.2 | - | -
peptide-methionine:thioredoxin-disulfide S-oxidoreductase | H2O + trdox + Peptide-L-methionine <-> trdrd + Peptide-L-methionine (R)-S-oxide | cytosol | 1.8.4.12 | - | -
L-methionine:thioredoxin-disulfide S-oxidoreductase [L-methionine | H2O + L-Methionine + trdox <-> trdrd + L-Methionine (R)-S-oxide | cytosol | 1.8.4.14 | - | -
acetyl-phosphate trimethylamine:thioredoxin disulfide | Phosphate + 2 H+ + BET + trdrd -> H2O + Acetylphosphate + (CH3)3N + trdox | cytosol | 1.21.4.4 | - | -
proline oxidase | L-Proline + Ubiquinone-8 -> H+ + 1-Pyrroline-5-carboxylate + Ubiquinol-8 | cytosol | 1.5.1.2 | - | -
Taurodeoxycholate amidohydrolase | H2O + Taurodeoxycholate <-> Taurine + Deoxycholate | cytosol | 3.5.1.24 | - | -
ATP:D-fructose 6-phosphotransferase | ATP + D-Fructose -> ADP + D-fructose-6-phosphate | cytosol | 2.7.1.1, 2.7.1.4 | - | -
Pyrophosphate:D-fructose-6-phosphate 1-phosphotransferase | PPi + D-fructose-6-phosphate -> Phosphate + H+ + D-fructose-1,6-bisphosphate | cytosol | 2.7.1.90 | - | -
D-Glucose-6-phosphate ketol-isomerase | D-glucose-6-phosphate <-> D-fructose-6-phosphate | cytosol | 5.3.1.9 | - | -
D-Mannose-6-phosphate ketol-isomerase | D-mannose-6-phosphate <-> D-fructose-6-phosphate | cytosol | 5.3.1.8 | - | -
trans-1,2-dihydrobenzene-1,2-diol:NADP+ oxidoreductase | NADP + trans-1,2-Dihydrobenzene-1,2-diol -> NADPH + H+ + Catechol | cytosol | 1.3.1.20 | - | -
6-Phospho-beta-D-glucosyl-(1,4)-D-gluxose glucohydrolase | H2O + cellobiose 6-phoshate -> D-Glucose + D-glucose-6-phosphate | cytosol | 3.2.1.86 | - | -
Amylomaltase (maltohexaose) | Maltose + Maltohexaose <-> D-Glucose + Maltoheptaose | cytosol | 2.4.1.25 | - | -
Glucokinase | ATP + D-Glucose -> ADP + beta-D-Glucose 6-phosphate | cytosol | 2.7.1.2 | - | -
beta-glucosidase (methyl-alpha-D-glucoside) | H2O + alpha-Methyl-D-glucoside <-> D-Glucose + Methanol | cytosol | 3.2.1.21 | - | -
beta-glucosidase | H2O + beta-Methylglucoside <-> D-Glucose + Methanol | cytosol | 3.2.1.21 | - | -
Protein-L-glutamate-O4-methyl-ester acylhydrolase | H2O + Protein glutamate methyl ester <-> H+ + Methanol + Protein glutamate | cytosol | 3.1.1.61 | - | -
S-Adenosyl-L-methionine:protein-L-glutamate O-methyltransferase | S-Adenosyl-L-methionine + Protein glutamate -> S-Adenosyl-homocysteine + Protein glutamate methyl ester | cytosol | 2.1.1.80 | - | -
rxn11511 | H2O + Fructoselysine 6-phosphate <-> L-Lysine + D-glucose-6-phosphate | cytosol | 3.5.-.- | - | -
Lysyl-tRNA synthetase | ATP + L-Lysine + H+ + tRNA(Lys) -> PPi + AMP + L-Lysine-tRNA (Lys) | cytosol | 6.1.1.6 | - | -
Glycerophosphodiester glycerophosphohydrolase | H2O + Glycerophosphodiester -> Alcohol + Glycerol-3-phosphate | cytosol | 3.1.4.46 | - | -
thiol-containing-reductant:hydroperoxide oxidoreductase | H2O + Alcohol + R-S-S-R -> 2 RSH + ROOH | cytosol | 1.11.1.15 | - | -
thiol-containing-reductant:hydroperoxide oxidoreductase | 2 RSH + ROOH <-> H2O + ROH + R-S-S-R | cytosol | 1.11.1.15 | - | -
Dethiobiotin:sulfur sulfurtransferase | 2 S + Dethiobiotin -> BIOT + H2S | cytosol | 2.8.1.6 | - | -
Biotin:apo-[acetyl-CoA:carbondioxide ligase (ADP-forming)] ligase | ATP + H+ + BIOT + Apo-[acetyl-CoA carboxylase] -> PPi + AMP + Holo-[acetyl-CoA carboxylase] | cytosol | 6.3.4.15 | - | -
protein N6-(octanoyl)lysine:sulfur sulfurtransferase | 2 S-Adenosyl-L-methionine + 2 H2S + Protein N6-(octanoyl)lysine -> 2 L-Methionine + 2 5'-Deoxyadenosine + Protein N6-(lipoyl)lysine | cytosol | 2.8.1.8 | - | -
Formate acetyltransferase-glycine | S-Adenosyl-L-methionine + Dihydroflavodoxin + [Formate C-acetyltransferase]-glycine <-> L-Methionine + 5'-Deoxyadenosine + Flavodoxin semiquinone + [Formate C-acetyltransferase]-glycin-2-yl radical | cytosol | 1.97.1.4 | - | -
sn-Glycero-3-phospho-1-inositol glycerophosphohydrolase | H2O + sn-glycero-3-Phospho-1-inositol -> Glycerol-3-phosphate + L-Inositol | cytosol | 3.1.4.44, 3.1.4.46 | - | -
S-(5-deoxy-D-ribos-5-yl)-L-homocysteine homocysteine-lyase | H2O + S-Ribosylhomocysteine -> D-Ribose + Homocysteine | cytosol | 4.4.1.21 | - | -
Lactose 6-phosphate galactohydrolase | H2O + Lactose-6-phosphate -> Phosphate + H+ + LACT | cytosol | 3.2.1.23 | - | -
Lactose galactohydrolase | H2O + LACT -> D-Glucose + Galactose | cytosol | 3.2.1.108, 3.2.1.23 | - | -
aldose-1-epimerase | beta D-Galactose <-> Galactose | cytosol | 5.1.3.3 | - | -
N-Acyl-O-acetylneuraminate O-acetylesterase | H2O + N-Acetyl-O-acetylneuraminate -> Acetate + H+ + Neu5Ac | cytosol | 3.1.1.53 | - | -
succinyl-CoA:3-hydroxy-3-methylglutarate CoA-transferase | Succinyl-CoA + Meglutol <-> Succinate + HMG-CoA | cytosol | 2.8.3.13 | - | -
Pyrimidine-5'-nucleotide phosphoribo(deoxyribo)hydrolase | H2O + Pyrimidine 5'-nucleotide -> 3 H+ + ribose-5-phosphate + Pyrimidine | cytosol | 3.2.2.10 | - | -
ATP:streptomycin 3''-adenylyltransferase | ATP + Streptomycin -> PPi + 3''-Adenylylstreptomycin | cytosol | 2.7.7.47 | - | -
Purine nucleoside:orthophosphate ribosyltransferase | Phosphate + H+ + Nebularine <-> Purine + Ribose 1-phosphate | cytosol | 2.4.2.1 | - | -
D-O-Phosphoserine phosphohydrolase | H2O + D-O-Phosphoserine -> Phosphate + H+ + D-Serine | cytosol | 3.1.3.3 | - | -
2-Propyn-1-al:NAD+ oxidoreductase | H2O + NAD + 2-Propyn-1-al -> NADH + 2 H+ + Propynoate | cytosol | 1.2.1.3 | - | -
dTDPglucose 4-epimerase | dTDPglucose <-> dTDP-galactose | cytosol | 5.1.3.2 | - | -
2-Acetolactate methylmutase | 2-Oxo-3-hydroxyisovalerate -> ALCTT | cytosol | 5.4.99.3, 1.1.1.86 | - | -
3'-Ribonucleotide phosphohydrolase | H2O + 3'-Ribonucleotide -> Phosphate + H+ + Ribonucleoside | cytosol | 3.1.3.6 | - | -
Nucleoside-2',3'-cyclic-phosphate 3'-nucleotidohydrolase | H2O + 2',3'-Cyclic nucleotide -> Nucleoside 3'-phosphate | cytosol | 3.1.4.16 | - | -
Hydrogen selenide:NADP+ oxidoreductase | 4 NADPH + 2 H+ + Selenite -> 3 H2O + 4 NADP + Selenide | cytosol | 1.8.1.2 | - | -
Galactosylglycerol galactohydrolase | H2O + Galactosylglycerol -> Glycerol + Galactose | cytosol | 3.2.1.23 | - | -
Digalactosylceramide galactohydrolase | H2O + Digalactosylceramide -> Galactose + Cerebroside | cytosol | 3.2.1.22 | - | -
N-Acetylmuramoyl-Ala amidohydrolase | H2O + N-Acetylmuramoyl-Ala <-> L-Alanine + N-Acetyl-D-muramoate | cytosol | 3.5.1.28 | - | -
g-glutamyltransferase | L-Alanine + GSH <-> Cys-Gly + 5-L-Glutamyl-L-alanine | cytosol | 2.3.2.2 | - | -
N-Acetylmuramoyl-Ala amidohydrolase | H2O + N-Acetylmuramoyl-Ala <-> L-Alanine + N-Acetylmuramate | cytosol | 3.5.1.28 | - | -
O-Succinylbenzoyl-CoA 1,4-dihydroxy-2-naphthoate-lyase | Succinylbenzoyl-CoA -> CoA + 1-4-Dihydroxy-2-naphthoate | cytosol | 4.1.3.36 | - | -
Trihexosylceramide N-acetylhexosaminohydrolase | H2O + Globoside -> N-Acetyl-D-chondrosamine + Trihexosylceramide | cytosol | 3.2.1.52 | - | -
3-Phospho-D-erythronate hydro-lyase | 3-Phospho-D-erythronate <-> H2O + Phosphoenol-4-deoxy-3-tetrulosonate | cytosol | 4.2.1.11 | - | -
(S)-4-Amino-5-oxopentanoate:NADP+ 5-oxidoreductase | NADP + Phosphate + L-Glutamate1-semialdehyde <-> NADPH + L-Glutamyl 1-phosphate | cytosol | 1.2.1.41 | - | -
1-(1-Alkenyl)-sn-glycero-3-phosphocholine acylhydrolase | H2O + 1-Alkenylglycerophosphocholine -> H+ + Glycerophosphocholine + Alkenate | cytosol | 3.1.1.5 | - | -
ATP:L-methione S-adenosyltransferase | H2O + ATP + Selenomethionine <-> Phosphate + PPi + Se-Adenosylselenomethionine | cytosol | 2.5.1.6 | - | -
dTDP-6-deoxy-L-mannose:NADP+ 4-oxidoreductase | NADPH + H+ + GDP-4-oxo-L-rhamnose -> NADP + GDP-L-rhamnose | cytosol | 1.1.1.133 | - | -
rxn03282 | NAD + 5beta-Cholestane-3alpha,7alpha,26-triol <-> NADH + H+ + 3alpha,7alpha-Dihydroxy-5beta-cholestan-26-al | cytosol | 1.1.1.1 | - | -
3alpha,7alpha-Dihydroxy-5beta-cholestan-26-al:NAD+ oxidoreductase | H2O + NAD + 3alpha,7alpha-Dihydroxy-5beta-cholestan-26-al -> NADH + 2 H+ + 3alpha,7alpha-Dihydroxy-5beta-cholestanate | cytosol | 1.2.1.3 | - | -
Undecaprenyl-diphospho-N-acetylmuramoyl-(N-acetylglucosamine)- | ATP + NH3 + Undecaprenyl-diphospho-N-acetylmuramoyl--N-acetylglucosamine-L-ala-D-glu-meso-2-6-diaminopimeloyl-D-ala-D-ala -> ADP + Phosphate + H+ + Undecaprenyl-diphospho-N-acetylmuramoyl-(N-acetylglucosamine)-L-alanyl-D-glutaminyl-meso-2,6-diaminopimeloyl-D-alanyl-D-alanine | cytosol | 6.3.1.2 | - | -
Gal-beta1->3GalNAc-beta1->4Gal-beta1->4Glc-beta1->1'Cer | H2O + GA1 -> Galactose + GA2 | cytosol | 3.2.1.23 | - | -
beta-D-Galactosyl-1,4-beta-D-glucosylceramide | H2O + GA2 -> N-Acetyl-D-chondrosamine + LacCer | cytosol | 3.2.1.52 | - | -
Mercaptoethanol:cyanide sulfurtransferase | HCN + Thioglycol <-> H+ + Ethanol + Thiocyanate | cytosol | 2.8.1.2 | - | -
rxn03548 | trans-3-Chloro-2-propene-1-ol -> 2 H+ + 3-Chloroallyl aldehyde | cytosol | 1.1.1.1 | - | -
ADPglucose:sn-glycerol-3-phosphate 2-beta-D-glucosyltransferase | H2O + 3-Chloroallyl aldehyde -> 3 H+ + cis-3-Chloroacrylic acid | cytosol | 1.2.1.3 | - | -
rxn03549 | cis-3-Chloro-2-propene-1-ol -> 2 H+ + 3-Chloroallyl aldehyde | cytosol | 1.1.1.1 | - | -
trans-hexaprenyltranstransferase | Isopentenyldiphosphate + all-trans-Hexaprenyl diphosphate -> PPi + all-trans-Heptaprenyl diphosphate | cytosol | 2.5.1.30 | - | -
ATP:5-dehydro-2-deoxy-D-gluconate 6-phosphotransferase | ATP + DKH <-> ADP + DKHP | cytosol | 2.7.1.92 | - | -
L-iditol:NAD+ 2-oxidoreductase | NADH + H+ + L-Sorbose -> NAD + L-Iditol | cytosol | 1.1.1.14 | - | -
di-trans,poly-cis-decaprenyl-diphosphate:isopentenyl-diphosphate | Isopentenyldiphosphate + all trans Decaprenyl diphosphate -> PPi + Bactoprenyl diphosphate | cytosol | 2.5.1.31 | - | -
murein polymerizing transglycosylase 2 (three linked units) | Undecaprenyl-diphospho-N-acetylmuramoyl--N-acetylglucosamine-L-ala-D-glu-meso-2-6-diaminopimeloyl-D-ala-D-ala + two linked disacharide pentapeptide murein units (uncrosslinked, middle of chain) <-> Bactoprenyl diphosphate + three linked disacharide pentapeptide murein units (uncrosslinked, middle of chain) | cytosol | - | - | -
murein crosslinking transpeptidase 1A:(A2pm->D-ala) (periplasm) | three linked disacharide pentapeptide murein units (uncrosslinked, middle of chain) <-> 2 D-Alanine + three disacharide linked murein units (pentapeptide crosslinked tetrapeptide (A2pm->D-ala) tetrapeptide corsslinked tetrapeptide (A2pm->D-ala)) (middle of chain) | cytosol | - | - | -
murein D,D-carboxypeptidase (murein5px4p) (periplasm) | H2O + two disacharide linked murein units, pentapeptide crosslinked tetrapeptide (A2pm->D-ala) (middle of chain) <-> D-Alanine + two disacharide linked murein units, tetrapeptide corsslinked tetrapeptide (A2pm->D-ala) (middle of chain) | cytosol | 3.4.16.4 | - | -
murein D,D-carboxypeptidase (murein5px4px4p) (periplasm) | H2O + three disacharide linked murein units (pentapeptide crosslinked tetrapeptide (A2pm->D-ala) tetrapeptide corsslinked tetrapeptide (A2pm->D-ala)) (middle of chain) <-> D-Alanine + three disacharide linked murein units (tetrapeptide crosslinked tetrapeptide (A2pm->D-ala) & tetrapeptide corsslinked tetrapeptide (A2pm->D-ala)) (middle of chain) | cytosol | 3.4.16.4 | - | -
murein D,D-carboxypeptidase (murein5p5p) (periplasm) | H2O + two linked disacharide pentapeptide murein units (uncrosslinked, middle of chain) <-> D-Alanine + two linked disacharide pentapeptide and tetrapeptide murein units (uncrosslinked, middle of chain) | cytosol | 3.4.16.4 | - | -
murein D,D-carboxypeptidase (murein5p4p) (periplasm) | H2O + two linked disacharide pentapeptide and tetrapeptide murein units (uncrosslinked, middle of chain) <-> D-Alanine + two linked disacharide tetrapeptide murein units (uncrosslinked, middle of chain) | cytosol | 3.4.16.4 | - | -
murein D,D-carboxypeptidase (murein5p3p) (periplasm) | H2O + two linked disacharide pentapeptide and tripeptide murein units (uncrosslinked, middle of chain) <-> D-Alanine + two linked disacharide tetrapeptide and tripeptide murein units (uncrosslinked, middle of chain) | cytosol | 3.4.16.4 | - | -
murein L,D-carboxypeptidase (murein4p4p) (periplasm) | H2O + two linked disacharide tetrapeptide murein units (uncrosslinked, middle of chain) <-> D-Alanine + two linked disacharide tetrapeptide and tripeptide murein units (uncrosslinked, middle of chain) | cytosol | 3.4.17.13 | - | -